fwgem Ectocarpus sp6 SP: L-leucine degradation I
Organism: Ectocarpus
5 reactions and 18 genes.

- L-leucine + 2-oxoglutarate ⇌ L-glutamate + 4-methyl-2-oxopentanoate in the cytosol. L-Leucine:2-oxoglutarate aminotransferase, encoded by (Ecto_sp6_S_contig20_6207_1) or (Ecto_sp6_S_contig20_6203_1) or (Ecto_sp6_S_contig20_6206_1) or (Ecto_sp6_S_contig2_6024_1) or (Ecto_sp6_S_contig20_6206_1 and Ecto_sp6_S_contig20_6203_1).
- (S)-3-hydroxy-3-methylglutaryl-CoA → acetoacetate + acetyl-CoA in the cytosol. (S)-3-Hydroxy-3-methylglutaryl-CoA acetoacetate-lyase, encoded by (Ecto_sp6_S_contig54_13994_1) or (Ecto_sp6_S_contig108_1154_1).
- (S)-3-hydroxy-3-methylglutaryl-CoA ⇌ H2O + 3-methylglutaconyl-CoA in the cytosol. (S)-3-Hydroxy-3-methylglutaryl-CoA hydro-lyase, encoded by (Ecto_sp6_S_contig28_8379_1) or (Ecto_sp6_S_contig1_32_1) or (Ecto_sp6_S_contig8_17084_1).
- 3-methylbutanoyl-CoA + an oxidized electron-transfer flavoprotein + H+ → 3-methylcrotonyl-CoA + a reduced electron-transfer flavoprotein in the cytosol. 3-methylbutanoyl-CoA:(acceptor) oxidoreductase, encoded by Ecto_sp6_S_contig45_12446_1.
- 3-methylcrotonyl-CoA + hydrogencarbonate + ATP → 3-methylglutaconyl-CoA + ADP + phosphate + H+ in the cytosol. 3-Methylcrotonoyl-CoA:carbon-dioxide ligase (ADP-forming), encoded by (Ecto_sp6_S_contig78_16838_1) or (Ecto_sp6_S_contig25_7610_1) or (Ecto_sp6_S_contig28_8396_1) or (Ecto_sp6_S_contig32_9653_1) or (Ecto_sp6_S_contig138_3360_1) or (Ecto_sp6_S_contig41_11986_1) or (Ecto_sp6_S_contig41_11987_1) or (Ecto_sp6_S_contig41_11986_1 and Ecto_sp6_S_contig41_11987_1) or (Ecto_sp6_S_contig25_7610_1 and Ecto_sp6_S_contig25_7611_1) or (Ecto_sp6_S_contig25_7611_1).

Genes: Ecto_sp6_S_contig20_6207_1, Ecto_sp6_S_contig20_6203_1, Ecto_sp6_S_contig20_6206_1, Ecto_sp6_S_contig2_6024_1, Ecto_sp6_S_contig54_13994_1, Ecto_sp6_S_contig108_1154_1, Ecto_sp6_S_contig78_16838_1, Ecto_sp6_S_contig25_7610_1, Ecto_sp6_S_contig28_8396_1, Ecto_sp6_S_contig32_9653_1, Ecto_sp6_S_contig138_3360_1, Ecto_sp6_S_contig41_11986_1, Ecto_sp6_S_contig41_11987_1, Ecto_sp6_S_contig25_7611_1, Ecto_sp6_S_contig28_8379_1, Ecto_sp6_S_contig1_32_1, Ecto_sp6_S_contig8_17084_1, Ecto_sp6_S_contig45_12446_1